One subsystem of 1236608.7 (emmamglass/PATHGENN), a genome-scale metabolic model of Moraxella catarrhalis BBH18: 6 reactions and 7 genes.
The model file names no subsystems; reactions are grouped by the subsystem or pathway that their identifiers have in BiGG, VMH, KEGG or MetaCyc, so a group may be only a fragment of its pathway.
Gene identifiers with a prefix, such as cari:FNU76_10650, appear to be sequence matches in KEGG and can belong to other species.

1. Undecaprenyl-diphosphate phosphohydrolase, EC 3.6.1.27
   Bactoprenyl diphosphate + H2O => Undecaprenylphosphate + Phosphate + 2 H+  (cytosol)
   Genes: cari:FNU76_10650 or mct:MCR_1340 or tmai:FVE67_06405

2. Udpmurac(Oyl-L-Ala-D-Gamma-Glu-L-Lys-D-Ala-D-Ala):Undecaprenyl-Phosphate Phospho-N-Acetylmuramoyl-Pentapeptide-Transferase, EC 2.7.8.13
   UDPMurAc(oyl-L-Ala-D-gamma-Glu-L-Lys-D-Ala-D-Ala) + Undecaprenylphosphate <=> MurAc(oyl-L-Ala-D-gamma-Glu-L-Lys-D-Ala-D-Ala)-diphospho- undecaprenol + UMP  (cytosol)
   Genes: mct:MCR_1773

3. Udp-N-Acetylmuramoyl-L-Alanyl-Gamma-D-Glutamyl-Meso-2,6-Diaminopimeloyl-D-Alanyl-D-Alanine:Undecaprenyl-Phosphate Phospho-N-Acetylmuramoyl-Pentapeptide-Transferase, EC 2.7.8.13
   Undecaprenylphosphate + UDP-N-acetylmuramoyl-L-alanyl-D-glutamyl-6-carboxy-L-lysyl-D-alanyl- D-alanine <=> Undecaprenyl-diphospho-N-acetylmuramoyl-L-alanyl-D-glutamyl-meso-2-6-diaminopimeloyl-D-alanyl-D-alanine + UMP  (cytosol)
   Genes: mct:MCR_1773

4. Udp-N-Acetyl-D-Glucosamine:Undecaprenyl-Diphospho-N-Acetylmuramoyl-L-Alanyl-Gamma-D-Glutamyl-Meso-2,6-Diaminopimeloyl-D-Alanyl-D-Alanine 4-Beta-N-Acetylglucosaminlytransferase, EC 2.4.1.227
   Undecaprenyl-diphospho-N-acetylmuramoyl-L-alanyl-D-glutamyl-meso-2-6-diaminopimeloyl-D-alanyl-D-alanine + UDP-N-acetylglucosamine <=> Undecaprenyl-diphospho-N-acetylmuramoyl--N-acetylglucosamine-L-ala-D-glu-meso-2-6-diaminopimeloyl-D-ala-D-ala + UDP  (cytosol)
   Genes: mct:MCR_0280

5. Udp-N-Acetyl-D-Glucosamine:N-Acetyl-Alpha-D-Muramyl(Oyl-L-Ala-Gamma-D-Glu-L-Lys-D-Ala-D-Ala)-Diphosphoundecaprenol 4-Beta-N-Acetylglucosaminlytransferase, EC 2.4.1.227
   UDP-N-acetylglucosamine + MurAc(oyl-L-Ala-D-gamma-Glu-L-Lys-D-Ala-D-Ala)-diphospho- undecaprenol <=> Undecaprenyl-diphospho-N-acetylmuramoyl-(N-acetylglucosamine)-L-alanyl-gamma-D-glutamyl-L-lysyl-D-alanyl-D-alanine + UDP  (cytosol)
   Genes: mct:MCR_0280

6. Udp-N-Acetylmuramoyl-L-Alanyl-D-Glutamyl-L-Lysine:Alanyl-D-Alanine Ligase (Adp-Forming), EC 6.3.2.10
   UDP-N-acetylmuramoyl-L-alanyl-D-glutamyl-L-lysine + ATP + Ala-Ala <=> UDP-N-acetylmuramoyl-L-alanyl-D-glutamyl-L-lysyl-D-alanyl-D-alanine + ADP + Phosphate + H+  (cytosol)
   Genes: net:Neut_0908 or mct:MCR_1774

Subsystem: Peptidoglycan biosynthesis